KBase model GCF_000007045.1: Exchange and demand reactions
Organism: Streptococcus pneumoniae R6
82 reactions.

Boundary reactions, extracellular space, leaves the system: CELB; Gly-Gln; CO2; L-Proline; L-Arginine; Gly-Tyr; Gly-Phe; Riboflavin; Ornithine; Amylotriose; ala-L-asp-L; BET; Gly-Cys; Gly-Leu; ala-L-glu-L; Thiamin; D-Methionine; Salicin; L-Isoleucine; Sorbitol; Dulcose; D-Mannose; Hg2+; gly-glu-L; D-Mannitol; Sucrose; met-L-ala-L; Maltose; XAN; Nicotinamide ribonucleotide; gly-asn-L; L-methionine R-oxide; Ala-His; Uracil; Ursin; Gly-Met; L-Leucine; Cys-Gly; Spermidine; Maltohexaose; ala-L-Thr-L; 4-Hydroxy-benzylalcohol; BIOT; L-Glutamine; L-Valine; Ala-Gln; Cd2+; LACT; L-alanylglycine; Ala-Leu; Glycerol; L-Methionine S-oxide; gly-pro-L; GLUM; gly-asp-L; Putrescine; Pb; N-Acetyl-D-glucosamine; L-Cysteine; L-Methionine; L-Arabinose; TRHL; D-Fructose.
Boundary reactions, extracellular space, both ways: Co2+; Zn2+; Mg; Mn2+; Cl-; fe3; D-Glucose; NH3; Na+; Phosphate; Ca2+; K+; O2; H+; H2O; Cu2+; Sulfate.
Boundary reactions, cytosol, leaves the system: glycogen(n-1); Biomass.